Biosynthesis of cofactors - Schizophyllum commune (part 1 of 2)
KEGG pathway scm01240
Organism: Schizophyllum commune (Eukaryotes > Fungi > Basidiomycetes > Agaricomycetes)
Genes are placed on KEGG's reference pathway by orthology. The organism may not use every step.
Class: Pathway map

Heme biosynthesis, animals and fungi, glycine => heme (module M00868, complete in this genome):
1. Glycine => 5-Aminolevulinate. Succinyl-CoA + Glycine <=> 5-Aminolevulinate + CoA + CO2 (R00830, EC 2.3.1.37). Catalysed by 5-aminolevulinate synthase: SCHCODRAFT_02623956 (SCHCO_02623956).
2. 5-Aminolevulinate => Porphobilinogen. 2 5-Aminolevulinate <=> Porphobilinogen + 2 H2O (R00036, EC 4.2.1.24). Catalysed by porphobilinogen synthase: SCHCODRAFT_02585770 (SCHCO_02585770).
3. Porphobilinogen => Hydroxymethylbilane. 4 Porphobilinogen + H2O <=> Hydroxymethylbilane + 4 Ammonia (R00084, EC 2.5.1.61). Catalysed by hydroxymethylbilane synthase: SCHCODRAFT_02140623 (SCHCO_02140623).
4. Hydroxymethylbilane => Uroporphyrinogen III. Hydroxymethylbilane <=> Uroporphyrinogen III + H2O (R03165, EC 4.2.1.75). Catalysed by uroporphyrinogen-III synthase: SCHCODRAFT_02564554 (SCHCO_02564554).
5. Uroporphyrinogen III => Coproporphyrinogen III. Uroporphyrinogen III <=> Coproporphyrinogen III + 4 CO2 (R03197, EC 4.1.1.37). Catalysed by uroporphyrinogen decarboxylase: SCHCODRAFT_02624264 (SCHCO_02624264).
6. Coproporphyrinogen III => Protoporphyrinogen IX. Coproporphyrinogen III + Oxygen <=> Protoporphyrinogen IX + 2 CO2 + 2 H2O (R03220, EC 1.3.3.3). Catalysed by coproporphyrinogen III oxidase: SCHCODRAFT_02618843 (SCHCO_02618843).
7. Protoporphyrinogen IX => Protoporphyrin. Protoporphyrinogen IX + 3 Oxygen <=> Protoporphyrin + 3 Hydrogen peroxide (R03222, EC 1.3.3.4). Catalysed by protoporphyrinogen/coproporphyrinogen III oxidase: SCHCODRAFT_02525011 (SCHCO_02525011).
8. Protoporphyrin => Heme. Protoporphyrin + Fe2+ <=> Heme + 2 H+ (R00310, EC 4.98.1.1). Catalysed by protoporphyrin/coproporphyrin ferrochelatase: SCHCODRAFT_02634259 (SCHCO_02634259).

Ubiquinone biosynthesis, eukaryotes, 4-hydroxybenzoate + polyprenyl-PP => ubiquinone (module M00128, complete in this genome):
1. 4-Hydroxybenzoate + all-trans-Polyprenyl diphosphate => 4-Hydroxy-3-polyprenylbenzoate. all-trans-Polyprenyl diphosphate + 4-Hydroxybenzoate <=> 4-Hydroxy-3-polyprenylbenzoate + Diphosphate (R05000, EC 2.5.1.39). Catalysed by 4-hydroxybenzoate polyprenyltransferase: SCHCODRAFT_02540007 (SCHCO_02540007), SCHCODRAFT_02627895 (SCHCO_02627895), SCHCODRAFT_02667661 (SCHCO_02667661).
2. 4-Hydroxy-3-polyprenylbenzoate => 3,4-Dihydroxy-5-polyprenylbenzoate. 4-Hydroxy-3-polyprenylbenzoate + 2 Reduced [2Fe-2S] ferredoxin + Oxygen + 2 H+ <=> 3,4-Dihydroxy-5-polyprenylbenzoate + 2 Oxidized [2Fe-2S] ferredoxin + H2O (R08770, EC 1.14.15.45). Catalysed by 4-hydroxy-3-polyprenylbenzoate 5-hydroxylase / 2-methoxy-6-polyprenylphenol 4-hydroxylase: SCHCODRAFT_02618497 (SCHCO_02618497).
3. 3,4-Dihydroxy-5-polyprenylbenzoate => 3-Methoxy-4-hydroxy-5-polyprenylbenzoate. 3,4-Dihydroxy-5-polyprenylbenzoate + S-Adenosyl-L-methionine <=> 3-Methoxy-4-hydroxy-5-polyprenylbenzoate + S-Adenosyl-L-homocysteine (R08771, EC 2.1.1.114). Catalysed by polyprenyldihydroxybenzoate methyltransferase / 3-demethylubiquinol 3-O-methyltransferase: SCHCODRAFT_02495421 (SCHCO_02495421).
4. 3-Methoxy-4-hydroxy-5-polyprenylbenzoate => 2-Polyprenyl-6-methoxyphenol. 3-Methoxy-4-hydroxy-5-polyprenylbenzoate <=> 2-Polyprenyl-6-methoxyphenol + CO2 (R08772, EC 4.1.1.130). Catalysed by 4-hydroxy-3-methoxy-5-polyprenylbenzoate decarboxylase: SCHCODRAFT_02642788 (SCHCO_02642788).
5. 2-Polyprenyl-6-methoxyphenol => 2-Methoxy-6-all-trans-polyprenyl-1,4-benzoquinol. 2-Polyprenyl-6-methoxyphenol + 2 Reduced [2Fe-2S] ferredoxin + Oxygen + 2 H+ <=> 2-Methoxy-6-all-trans-polyprenyl-1,4-benzoquinol + 2 Oxidized [2Fe-2S] ferredoxin + H2O (R13426, EC 1.14.15.46). Catalysed by 4-hydroxy-3-polyprenylbenzoate 5-hydroxylase / 2-methoxy-6-polyprenylphenol 4-hydroxylase: SCHCODRAFT_02618497.
6. 2-Methoxy-6-all-trans-polyprenyl-1,4-benzoquinol => 5-Methoxy-2-methyl-3-(all-trans-polyprenyl)benzene-1,4-diol. S-Adenosyl-L-methionine + 2-Methoxy-6-all-trans-polyprenyl-1,4-benzoquinol <=> S-Adenosyl-L-homocysteine + 5-Methoxy-2-methyl-3-(all-trans-polyprenyl)benzene-1,4-diol (R09737, EC 2.1.1.201). Catalysed by 2-methoxy-6-polyprenyl-1,4-benzoquinol methylase: SCHCODRAFT_02615479 (SCHCO_02615479).
7. 5-Methoxy-2-methyl-3-(all-trans-polyprenyl)benzene-1,4-diol => 2-Polyprenyl-3-methyl-6-methoxy-1,4-benzoquinone. Reaction R13456. No gene is listed for this step.
8. 2-Polyprenyl-3-methyl-6-methoxy-1,4-benzoquinone => 2-Polyprenyl-3-methyl-5-hydroxy-6-methoxy-1,4-benzoquinone. 2-Polyprenyl-3-methyl-6-methoxy-1,4-benzoquinone + NADH + Oxygen <=> 2-Polyprenyl-3-methyl-5-hydroxy-6-methoxy-1,4-benzoquinone + NAD+ + H2O (R13408, EC 1.14.13.253). Catalysed by 3-demethoxyubiquinone 3-hydroxylase (NADH): SCHCODRAFT_02614858 (SCHCO_02614858).
9. 2-Polyprenyl-3-methyl-5-hydroxy-6-methoxy-1,4-benzoquinone => Ubiquinone. 2-Polyprenyl-3-methyl-5-hydroxy-6-methoxy-1,4-benzoquinone + S-Adenosyl-L-methionine <=> Ubiquinone + S-Adenosyl-L-homocysteine (R08781, EC 2.1.1.64). Catalysed by polyprenyldihydroxybenzoate methyltransferase / 3-demethylubiquinol 3-O-methyltransferase: SCHCODRAFT_02495421.

De novo pyrimidine biosynthesis, glutamine (+ PRPP) => UMP (module M00051, complete in this genome):
1. L-Glutamine => Carbamoyl phosphate. 2 ATP + L-Glutamine + HCO3- + H2O <=> 2 ADP + Orthophosphate + L-Glutamate + Carbamoyl phosphate (R00575, EC 6.3.5.5). Catalysed by carbamoyl-phosphate synthase large subunit: SCHCODRAFT_02631390 (SCHCO_02631390); carbamoyl-phosphate synthase small subunit: SCHCODRAFT_02634918 (SCHCO_02634918); carbamoyl-phosphate synthase / aspartate carbamoyltransferase: SCHCODRAFT_02629622 (SCHCO_02629622).
2. Carbamoyl phosphate => N-Carbamoyl-L-aspartate. Carbamoyl phosphate + L-Aspartate <=> Orthophosphate + N-Carbamoyl-L-aspartate (R01397, EC 2.1.3.2). Catalysed by carbamoyl-phosphate synthase / aspartate carbamoyltransferase: SCHCODRAFT_02629622.
3. N-Carbamoyl-L-aspartate => (S)-Dihydroorotate. (S)-Dihydroorotate + H2O <=> N-Carbamoyl-L-aspartate (R01993, EC 3.5.2.3). Catalysed by dihydroorotase: SCHCODRAFT_02624059 (SCHCO_02624059).
4. (S)-Dihydroorotate => Orotate. (S)-Dihydroorotate + Fumarate <=> Orotate + Succinate (R01867, EC 1.3.98.1). Catalysed by dihydroorotate dehydrogenase (fumarate): SCHCODRAFT_02645180 (SCHCO_02645180). Alternatively: (S)-Dihydroorotate + Quinone <=> Orotate + Hydroquinone (R01868, EC 1.3.5.2). Catalysed by dihydroorotate dehydrogenase: SCHCODRAFT_02618501 (SCHCO_02618501).
5. Orotate + 5-Phospho-alpha-D-ribose 1-diphosphate => Orotidine 5'-phosphate. Orotidine 5'-phosphate + Diphosphate <=> Orotate + 5-Phospho-alpha-D-ribose 1-diphosphate (R01870, EC 2.4.2.10). Catalysed by orotate phosphoribosyltransferase: SCHCODRAFT_02621608 (SCHCO_02621608).
6. Orotidine 5'-phosphate => UMP. Orotidine 5'-phosphate <=> UMP + CO2 (R00965, EC 4.1.1.23). Catalysed by orotidine-5'-phosphate decarboxylase: ura1 (SCHCO_01036814).

Adenine ribonucleotide biosynthesis, IMP => ADP,ATP (module M00049, complete in this genome):
1. IMP => N6-(1,2-Dicarboxyethyl)-AMP. GTP + IMP + L-Aspartate <=> GDP + Orthophosphate + N6-(1,2-Dicarboxyethyl)-AMP (R01135, EC 6.3.4.4). Catalysed by adenylosuccinate synthase: SCHCODRAFT_02608728 (SCHCO_02608728).
2. N6-(1,2-Dicarboxyethyl)-AMP => AMP. N6-(1,2-Dicarboxyethyl)-AMP <=> Fumarate + AMP (R01083, EC 4.3.2.2). Catalysed by adenylosuccinate lyase: SCHCODRAFT_02752257 (SCHCO_02752257).
3. AMP => ADP. ATP + AMP <=> 2 ADP (R00127, EC 2.7.4.3). Catalysed by adenylate kinase: SCHCODRAFT_02604428 (SCHCO_02604428); adenylate kinase: SCHCODRAFT_02609870 (SCHCO_02609870). Alternatively: Nucleoside triphosphate + AMP <=> NDP + ADP (R00333, EC 2.7.4.10). Catalysed by nucleoside-triphosphate--adenylate kinase: SCHCODRAFT_02604894 (SCHCO_02604894).
4. ADP => ATP. ATP + NDP <=> ADP + Nucleoside triphosphate (R00331, EC 2.7.4.6). Catalysed by nucleoside-diphosphate kinase: SCHCODRAFT_02606654 (SCHCO_02606654).

Pyrimidine ribonucleotide biosynthesis, UMP => UDP/UTP,CDP/CTP (module M00052, complete in this genome):
1. UMP <=> UDP. ATP + UMP <=> ADP + UDP (R00158, EC 2.7.4.14). Catalysed by UMP-CMP kinase: SCHCODRAFT_02482427 (SCHCO_02482427).
2. UDP <=> UTP. ATP + UDP <=> ADP + UTP (R00156, EC 2.7.4.6). Catalysed by nucleoside-diphosphate kinase: SCHCODRAFT_02606654.
3. UTP => CTP. ATP + UTP + Ammonia <=> ADP + Orthophosphate + CTP (R00571, EC 6.3.4.2). Catalysed by CTP synthase: SCHCODRAFT_02512917 (SCHCO_02512917). Alternatively: ATP + UTP + L-Glutamine + H2O <=> ADP + Orthophosphate + CTP + L-Glutamate (R00573, EC 6.3.4.2). Catalysed by CTP synthase: SCHCODRAFT_02512917.
4. CTP <=> CDP. ATP + CDP <=> ADP + CTP (R00570, EC 2.7.4.6). Catalysed by nucleoside-diphosphate kinase: SCHCODRAFT_02606654.

Biotin biosynthesis, pimeloyl-ACP/CoA => biotin (module M00123, complete in this genome):
1. Pimeloyl-[acyl-carrier protein] => 8-Amino-7-oxononanoate. Pimeloyl-[acyl-carrier protein] + L-Alanine <=> 8-Amino-7-oxononanoate + Acyl-carrier protein + CO2 (R10124, EC 2.3.1.47). Catalysed by 8-amino-7-oxononanoate synthase: SCHCODRAFT_02553610 (SCHCO_02553610).
2. New starting compound: Pimeloyl-CoA => 8-Amino-7-oxononanoate. Pimeloyl-CoA + L-Alanine <=> 8-Amino-7-oxononanoate + CoA + CO2 (R03210, EC 2.3.1.47). Catalysed by 8-amino-7-oxononanoate synthase: SCHCODRAFT_02553610.
3. 8-Amino-7-oxononanoate => 7,8-Diaminononanoate. S-Adenosyl-L-methionine + 8-Amino-7-oxononanoate <=> S-Adenosyl-4-methylthio-2-oxobutanoate + 7,8-Diaminononanoate (R03231, EC 2.6.1.62). Catalysed by bifunctional dethiobiotin synthetase / spermidine---8-amino-7-oxononanoate transaminase: SCHCODRAFT_02625758 (SCHCO_02625758).
4. 7,8-Diaminononanoate => Dethiobiotin. ATP + 7,8-Diaminononanoate + CO2 <=> ADP + Orthophosphate + Dethiobiotin (R03182, EC 6.3.3.3). Catalysed by bifunctional dethiobiotin synthetase / spermidine---8-amino-7-oxononanoate transaminase: SCHCODRAFT_02625758.
5. Dethiobiotin => Biotin. Dethiobiotin + Sulfur donor + 2 S-Adenosyl-L-methionine + 2 e- + 2 H+ <=> Biotin + 2 L-Methionine + 2 5'-Deoxyadenosine (R01078, EC 2.8.1.6). Catalysed by biotin synthase: SCHCODRAFT_02612582 (SCHCO_02612582).

C1-unit interconversion, eukaryotes (module M00141, complete in this genome):
1. Tetrahydrofolate => 5,10-Methylenetetrahydrofolate. 5,10-Methylenetetrahydrofolate + Glycine + H2O <=> Tetrahydrofolate + L-Serine (R00945, EC 2.1.2.1). Catalysed by glycine hydroxymethyltransferase: SCHCODRAFT_02637149 (SCHCO_02637149).
2. 5,10-Methylenetetrahydrofolate <=> 5,10-Methenyltetrahydrofolate. 5,10-Methylenetetrahydrofolate + NADP+ <=> 5,10-Methenyltetrahydrofolate + NADPH (R01220, EC 1.5.1.5). Catalysed by methylenetetrahydrofolate dehydrogenase (NADP+) / methenyltetrahydrofolate cyclohydrolase / formyltetrahydrofolate synthetase: SCHCODRAFT_02607767 (SCHCO_02607767).
3. 5,10-Methenyltetrahydrofolate <=> 10-Formyltetrahydrofolate. 5,10-Methenyltetrahydrofolate + H2O <=> 10-Formyltetrahydrofolate + H+ (R01655, EC 3.5.4.9). Catalysed by methylenetetrahydrofolate dehydrogenase (NADP+) / methenyltetrahydrofolate cyclohydrolase / formyltetrahydrofolate synthetase: SCHCODRAFT_02607767.
4. 10-Formyltetrahydrofolate => Tetrahydrofolate. Tetrahydrofolate + Formate + ATP <=> ADP + Orthophosphate + 10-Formyltetrahydrofolate (R00943, EC 6.3.4.3). Catalysed by methylenetetrahydrofolate dehydrogenase (NADP+) / methenyltetrahydrofolate cyclohydrolase / formyltetrahydrofolate synthetase: SCHCODRAFT_02607767.

Lipoic acid biosynthesis, eukaryotes, octanoyl-ACP => dihydrolipoyl-H (module M00882, complete in this genome):
1. Octanoyl-[acp] => [Glycine cleavage system H]-N6-octanoyl-L-lysine. Octanoyl-[acp] + Glycine cleavage system H <=> [Glycine cleavage system H]-N6-octanoyl-L-lysine + Acyl-carrier protein (R12428, EC 2.3.1.181). Catalysed by lipoyl(octanoyl) transferase 2: SCHCODRAFT_02608159 (SCHCO_02608159).
2. [Glycine cleavage system H]-N6-octanoyl-L-lysine => Dihydrolipoylprotein. [Glycine cleavage system H]-N6-octanoyl-L-lysine + [Fe-S] cluster scaffold protein carrying a [4Fe-4S]2+ cluster + 2 S-Adenosyl-L-methionine + 2 Reduced [2Fe-2S] ferredoxin + 8 H+ <=> Dihydrolipoylprotein + [Fe-S] cluster scaffold protein + 2 Hydrogen sulfide + 4 Fe2+ + 2 L-Methionine + 2 5'-Deoxyadenosine + 2 Oxidized [2Fe-2S] ferredoxin (R12424, EC 2.8.1.8). Catalysed by lipoyl synthase: SCHCODRAFT_02488982 (SCHCO_02488982).

Riboflavin biosynthesis, fungi, GTP => riboflavin/FMN/FAD (module M00911, partly present):
1. GTP => 2,5-Diamino-6-(5-phospho-D-ribosylamino)pyrimidin-4(3H)-one. GTP + 4 H2O <=> Formate + 2,5-Diamino-6-(5-phospho-D-ribosylamino)pyrimidin-4(3H)-one + 2 Orthophosphate (R00425, EC 3.5.4.25). Catalysed by GTP cyclohydrolase II: SCHCODRAFT_02623146 (SCHCO_02623146).
2. 2,5-Diamino-6-(5-phospho-D-ribosylamino)pyrimidin-4(3H)-one => 2,5-Diamino-6-(5-phospho-D-ribitylamino)pyrimidin-4(3H)-one. 2,5-Diamino-6-(5-phospho-D-ribosylamino)pyrimidin-4(3H)-one + NADH + H+ <=> 2,5-Diamino-6-(5-phospho-D-ribitylamino)pyrimidin-4(3H)-one + NAD+ (R09375, EC 1.1.1.302). Catalysed by 2,5-diamino-6-(ribosylamino)-4(3H)-pyrimidinone 5'-phosphate reductase: SCHCODRAFT_02644532 (SCHCO_02644532). Alternatively: 2,5-Diamino-6-(5-phospho-D-ribosylamino)pyrimidin-4(3H)-one + NADPH + H+ <=> 2,5-Diamino-6-(5-phospho-D-ribitylamino)pyrimidin-4(3H)-one + NADP+ (R09376, EC 1.1.1.302). Catalysed by 2,5-diamino-6-(ribosylamino)-4(3H)-pyrimidinone 5'-phosphate reductase: SCHCODRAFT_02644532.
3. 2,5-Diamino-6-(5-phospho-D-ribitylamino)pyrimidin-4(3H)-one => 5-Amino-6-(5'-phospho-D-ribitylamino)uracil. Reaction R09377. No gene is listed for this step.
4. 5-Amino-6-(5'-phospho-D-ribitylamino)uracil => 5-Amino-6-(1-D-ribitylamino)uracil. Reaction R07280. No gene is listed for this step.
5. New starting compound: D-Ribulose 5-phosphate => L-3,4-Dihydroxybutan-2-one 4-phosphate. D-Ribulose 5-phosphate <=> L-3,4-Dihydroxybutan-2-one 4-phosphate + Formate (R07281, EC 4.1.99.12). Catalysed by 3,4-dihydroxy 2-butanone 4-phosphate synthase: SCHCODRAFT_02618548 (SCHCO_02618548).
6. 5-Amino-6-(1-D-ribitylamino)uracil + L-3,4-Dihydroxybutan-2-one 4-phosphate => 6,7-Dimethyl-8-(D-ribityl)lumazine. 5-Amino-6-(1-D-ribitylamino)uracil + L-3,4-Dihydroxybutan-2-one 4-phosphate <=> 6,7-Dimethyl-8-(D-ribityl)lumazine + 2 H2O + Orthophosphate (R04457, EC 2.5.1.78). Catalysed by 6,7-dimethyl-8-ribityllumazine synthase: SCHCODRAFT_02608031 (SCHCO_02608031).
7. 6,7-Dimethyl-8-(D-ribityl)lumazine => Riboflavin. 2 6,7-Dimethyl-8-(D-ribityl)lumazine <=> Riboflavin + 5-Amino-6-(1-D-ribitylamino)uracil (R00066, EC 2.5.1.9). Catalysed by riboflavin synthase: SCHCODRAFT_02744461 (SCHCO_02744461).
8. Riboflavin => FMN. Reaction R00549. No gene is listed for this step.
9. FMN => FAD. ATP + FMN <=> Diphosphate + FAD (R00161, EC 2.7.7.2). Catalysed by FAD synthetase: SCHCODRAFT_02628330 (SCHCO_02628330).

NAD biosynthesis, tryptophan => quinolinate => NAD (module M00912, partly present):
1. L-Tryptophan => L-Formylkynurenine. L-Tryptophan + Oxygen <=> L-Formylkynurenine (R00678, EC 1.13.11.52). Catalysed by indoleamine 2,3-dioxygenase: SCHCODRAFT_02608091 (SCHCO_02608091), SCHCODRAFT_02640585 (SCHCO_02640585), SCHCODRAFT_02643132 (SCHCO_02643132), SCHCODRAFT_02673121 (SCHCO_02673121).
2. L-Formylkynurenine => L-Kynurenine. Reaction R01959. No gene is listed for this step.
3. L-Kynurenine => 3-Hydroxy-L-kynurenine. L-Kynurenine + Oxygen + NADPH + H+ <=> 3-Hydroxy-L-kynurenine + NADP+ + H2O (R01960, EC 1.14.13.9). Catalysed by kynurenine 3-monooxygenase: SCHCODRAFT_02606041 (SCHCO_02606041).
4. 3-Hydroxy-L-kynurenine => 3-Hydroxyanthranilate. 3-Hydroxy-L-kynurenine + H2O <=> 3-Hydroxyanthranilate + L-Alanine (R02668, EC 3.7.1.3). Catalysed by kynureninase: SCHCODRAFT_02019170 (SCHCO_02019170), SCHCODRAFT_02606037 (SCHCO_02606037).
5. 3-Hydroxyanthranilate => 2-Amino-3-carboxymuconate semialdehyde. 3-Hydroxyanthranilate + Oxygen <=> 2-Amino-3-carboxymuconate semialdehyde (R02665, EC 1.13.11.6). Catalysed by 3-hydroxyanthranilate 3,4-dioxygenase: SCHCODRAFT_02641761 (SCHCO_02641761).
6. 2-Amino-3-carboxymuconate semialdehyde => Quinolinate. Quinolinate + H2O <=> 2-Amino-3-carboxymuconate semialdehyde (R04293). Non-enzymatic.
7. Quinolinate => Nicotinate D-ribonucleotide. Nicotinate D-ribonucleotide + Diphosphate + CO2 <=> Quinolinate + 5-Phospho-alpha-D-ribose 1-diphosphate (R03348, EC 2.4.2.19). Catalysed by nicotinate-nucleotide pyrophosphorylase (carboxylating): SCHCODRAFT_02263611 (SCHCO_02263611).
8. Nicotinate D-ribonucleotide => Deamino-NAD+. ATP + Nicotinate D-ribonucleotide <=> Diphosphate + Deamino-NAD+ (R03005, EC 2.7.7.1, 2.7.7.18). Catalysed by nicotinamide mononucleotide adenylyltransferase: SCHCODRAFT_02631328 (SCHCO_02631328).
9. Deamino-NAD+ => NAD+. ATP + Deamino-NAD+ + L-Glutamine + H2O <=> AMP + Diphosphate + NAD+ + L-Glutamate (R00257, EC 6.3.5.1). Catalysed by NAD+ synthase (glutamine-hydrolysing): SCHCODRAFT_02618561 (SCHCO_02618561).

Heme biosynthesis, bacteria, glutamyl-tRNA => coproporphyrin III => heme (module M00926, partly present):
1. L-Glutamyl-tRNA(Glu) => (S)-4-Amino-5-oxopentanoate. Reaction R04109. No gene is listed for this step.
2. (S)-4-Amino-5-oxopentanoate => 5-Aminolevulinate. Reaction R02272. No gene is listed for this step.
3. 5-Aminolevulinate => Porphobilinogen. Reaction R00036 (SCHCODRAFT_02585770), as in step 2 of module M00868.
4. Porphobilinogen => Hydroxymethylbilane. Reaction R00084 (SCHCODRAFT_02140623), as in step 3 of module M00868.
5. Hydroxymethylbilane => Uroporphyrinogen III. Reaction R03165 (SCHCODRAFT_02564554), as in step 4 of module M00868.
6. Uroporphyrinogen III => Coproporphyrinogen III. Reaction R03197 (SCHCODRAFT_02624264), as in step 5 of module M00868.
7. Coproporphyrinogen III => Coproporphyrin III. Coproporphyrinogen III + 3 Oxygen <=> Coproporphyrin III + 3 Hydrogen peroxide (R04178, EC 1.3.3.15). Catalysed by protoporphyrinogen/coproporphyrinogen III oxidase: SCHCODRAFT_02525011.
8. Coproporphyrin III => Fe-coproporphyrin III. Fe-coproporphyrin III + 2 H+ <=> Coproporphyrin III + Fe2+ (R11329, EC 4.99.1.9). Catalysed by protoporphyrin/coproporphyrin ferrochelatase: SCHCODRAFT_02634259.
9. Fe-coproporphyrin III => Heme. Reaction R11522. No gene is listed for this step.

Siroheme biosynthesis, glutamyl-tRNA => siroheme (module M00846, partly present):
1. L-Glutamyl-tRNA(Glu) => (S)-4-Amino-5-oxopentanoate. Reaction R04109. No gene is listed for this step.
2. (S)-4-Amino-5-oxopentanoate => 5-Aminolevulinate. Reaction R02272. No gene is listed for this step.
3. 5-Aminolevulinate => Porphobilinogen. Reaction R00036 (SCHCODRAFT_02585770), as in step 2 of module M00868.
4. Porphobilinogen => Hydroxymethylbilane. Reaction R00084 (SCHCODRAFT_02140623), as in step 3 of module M00868.
5. Hydroxymethylbilane => Uroporphyrinogen III. Reaction R03165 (SCHCODRAFT_02564554), as in step 4 of module M00868.
6. Uroporphyrinogen III => Precorrin 2. Reaction R03194. No gene is listed for this step.
7. Precorrin 2 => Sirohydrochlorin. Precorrin 2 + NAD+ <=> Sirohydrochlorin + NADH + H+ (R03947, EC 1.3.1.76). Catalysed by precorrin-2 dehydrogenase / sirohydrochlorin ferrochelatase: SCHCODRAFT_02607604 (SCHCO_02607604).
8. Sirohydrochlorin => Siroheme. Siroheme + 2 H+ <=> Fe2+ + Sirohydrochlorin (R02864, EC 4.99.1.4). Catalysed by precorrin-2 dehydrogenase / sirohydrochlorin ferrochelatase: SCHCODRAFT_02607604.

Ascorbate biosynthesis, animals, glucose-1P => ascorbate (module M00129, partly present):
1. D-Glucose 1-phosphate => UDP-glucose. UTP + D-Glucose 1-phosphate <=> Diphosphate + UDP-glucose (R00289, EC 2.7.7.9). Catalysed by UTP--glucose-1-phosphate uridylyltransferase: SCHCODRAFT_02509686 (SCHCO_02509686), SCHCODRAFT_02635040 (SCHCO_02635040).
